Pentose phosphate pathway in Prevotella sp. P5-50
Subsystem of 2024217.0 (lanl/friendlyNets), a genome-scale metabolic model of Prevotella sp. P5-50. It holds 8 reactions and 10 genes.
The model file names no subsystems; reactions are grouped by the subsystem or pathway that their identifiers have in BiGG, VMH, KEGG or MetaCyc, so a group may be only a fragment of its pathway.

1. ATP:2-dehydro-3-deoxy-D-gluconate 6-phosphotransferase, EC 2.7.1.178, 2.7.1.45
   ATP + 2-keto-3-deoxygluconate => ADP + H+ + 2-Keto-3-deoxy-6-phosphogluconate  (cytosol)
   Genes: WP_094389672.1 or WP_094391767.1

2. 2-dehydro-3-deoxy-D-gluconate-6-phosphate D-glyceraldehyde-3-phosphate-lyase, EC 4.1.2.-, 4.1.2.14
   2-Keto-3-deoxy-6-phosphogluconate <=> Pyruvate + Glyceraldehyde3-phosphate  (cytosol)
   Genes: WP_094389671.1

3. 2-deoxy-D-ribose-5-phosphate acetaldehyde-lyase (D-glyceraldehyde-3-phosphate-forming), EC 4.1.2.4
   deoxyribose-5-phosphate <=> Acetaldehyde + Glyceraldehyde3-phosphate  (cytosol)
   Genes: WP_094434856.1

4. Sedoheptulose-7-phosphate:D-glyceraldehyde-3-phosphate glycolaldehyde transferase, EC 2.2.1.1
   Sedoheptulose7-phosphate + Glyceraldehyde3-phosphate <=> ribose-5-phosphate + D-Xylulose5-phosphate  (cytosol)
   Genes: WP_094434667.1 or WP_094435102.1 or WP_094434665.1

5. D-ribose-5-phosphate aldose-ketose-isomerase, EC 5.3.1.6
   ribose-5-phosphate <=> D-Ribulose5-phosphate  (cytosol)
   Genes: WP_094390335.1

6. D-Ribulose-5-phosphate 3-epimerase, EC 5.1.3.1
   D-Ribulose5-phosphate <=> D-Xylulose5-phosphate  (cytosol)
   Genes: WP_094436465.1

7. ATP:D-ribose-5-phosphate diphosphotransferase, EC 2.7.6.1
   ATP + ribose-5-phosphate <=> AMP + H+ + PRPP  (cytosol)
   Genes: WP_094390022.1

8. sedoheptulose-7-phosphate:D-glyceraldehyde-3-phosphate glyceronetransferase, EC 2.2.1.2
   D-fructose-6-phosphate + D-Erythrose4-phosphate => Glyceraldehyde3-phosphate + Sedoheptulose7-phosphate  (cytosol)

Genes: WP_094389671.1, WP_094390335.1, WP_094389672.1, WP_094391767.1, WP_094436465.1, WP_094434856.1, WP_094390022.1, WP_094434667.1, WP_094435102.1, WP_094434665.1